Methionine and cysteine metabolism in Salmonella enterica subsp enterica serovar Newport str CVM 19447
Subsystem of AGORA2 Salmonella enterica subsp enterica serovar Newport str CVM 19447, a genome-scale metabolic model of Salmonella enterica subsp enterica serovar Newport str CVM 19447, version 2.01. It holds 29 reactions and 39 genes.

reaction | equation | compartment | EC | gene rule | PMID
Methyltransferase | 5 Methyltetrahydropteroyltri L glutamate + S-Adenosyl-L-homocysteine + proton ⇌ S-Adenosyl-L-methionine + Tetrahydropteroyltri L glutamate | cytosol | 2.1.1.- | SEEN447_RS44950 or WP_000154178.1 | -
S-adenosyl-L-methionine:S-adenosyl-L-methionine 3-amino-3-carboxypropyltransferase | 3 S-Adenosyl-L-methionine ⇌ 3 5-Methylthioadenosine + 4 proton + Nicotianamine | cytosol | - | WP_001669349.1 or SEEN447_RS42450 | -
Adenosylhomocysteinase | S-Adenosyl-L-homocysteine + Water ⇌ Adenosine + L-homocysteine | cytosol | 3.3.1.1 | WP_001007165.1 | -
Cystathionine Beta-Synthase | L-homocysteine + L-serine → L-cystathionine + Water | cytosol | 4.2.1.22 | 796737.3.4062_5.peg or 796737.3.4500_7.peg | -
cystathionine b-lyase | L-cystathionine + Water → L-homocysteine + Ammonium + Pyruvate | cytosol | 4.4.1.8 | 796737.3.1703_18.peg | -
Methionine Synthase | 5-Methyltetrahydrofolate + L-homocysteine → proton + L-methionine + 5,6,7,8-Tetrahydrofolate | cytosol | 2.1.1.13 | 796737.3.3454.peg | -
Methionine Adenosyltransferase | ATP + Water + L-methionine → S-Adenosyl-L-methionine + hydrogenphosphate + Diphosphate | cytosol | 2.5.1.6 | SEEN447_RS31835 | -
methionine g lyase | Water + L-methionine → 2-Oxobutanoate + Methanethiol + Ammonium | cytosol | 4.4.1.11 | SEEN447_RS35415 | -
O-succinylhomoserine lyase (elimination), reversible | Water + O-Succinyl-L-homoserine ⇌ 2-Oxobutanoate + proton + Ammonium + Succinate | cytosol | 4.2.99.9 | WP_000197217.1 or SEEN447_RS24025 or SEEN447_RS42825 | -
O-succinylhomoserine lyase reversible | L-cysteine + O-Succinyl-L-homoserine ⇌ L-cystathionine + proton + Succinate | cytosol | 4.2.99.9 | SEEN447_RS42825 or SEEN447_RS24025 or WP_000197217.1 | -
L-methionine methanethiol-lyase | L-methionine ⇌ 2-Aminobut-2-enoate + Methanethiol | cytosol | - | SEEN447_RS35415 | -
L-methionine-S-oxide reductase, reversible | L-Methionine Sulfoxide + Reduced thioredoxin ⇌ Water + L-methionine + Oxidized thioredoxin | cytosol | 1.8.4.13, 1.8.4.14 | SEEN447_RS38570 | -
cysteine synthase (Thiosulfate) | O-Acetyl-L-serine + Reduced thioredoxin + thiosulfate(2-) ⇌ Acetate + L-cysteine + proton + Sulfite + Oxidized thioredoxin | cytosol | 2.5.1.47 | SEEN447_RS42450 or WP_001669349.1 | -
Cysteine Desulfhydrase | L-cysteine + Water → Hydrogen sulfide + Ammonium + Pyruvate | cytosol | 4.4.1.1 | WP_000130260.1 or SEEN447_RS31475 | -
cysteine synthase | O-Acetyl-L-serine + Hydrogen sulfide → Acetate + L-cysteine + proton | cytosol | 2.5.1.47 | 796737.3.4062_5.peg or 796737.3.4500_7.peg | -
Cysteine Transaminase | 2-Oxoglutarate + L-cysteine ⇌ L-glutamate + 3-mercaptopyruvate | cytosol | 2.6.1.1, 2.6.1.3 | WP_000612072.1 | -
2-keto-4-methylthiobutyrate transamination | 2-keto-4-methylthiobutyrate + L-glutamate → 2-Oxoglutarate + L-methionine | cytosol | 2.6.1.5, 2.6.1.57 | SEEN447_RS28255 | -
3-Mercaptopyruvate:Cyanide Sulfurtransferase | 3-mercaptopyruvate + Sulfite → Pyruvate + thiosulfate(2-) | cytosol | 2.8.1.2 | SEEN447_RS39875 or WP_000090729.1 | -
3-sulfolactate bisulfite-lyase | 3-Sulfolactate ⇌ proton + Pyruvate + Sulfite | cytosol | - | WP_001237787.1 or SEEN447_RS30910 | -
3-Mercaptolactate:NAD+ Oxidoreductase | 3-Mercaptolactate + Nicotinamide adenine dinucleotide ⇌ proton + 3-mercaptopyruvate + Nicotinamide adenine dinucleotide - reduced | cytosol | 1.1.1.27 | SEEN447_RS40100 | -
3-Mercaptopyruvate Sulfurtransferase | hydrogen cyanide + 3-mercaptopyruvate → proton + Pyruvate + thiocyanate | cytosol | 2.8.1.2 | SEEN447_RS39875 or WP_000090729.1 | -
O-Acetyl-L-homoserine succinate-lyase (adding cysteine) | O-Acetyl-L-homoserine + L-cysteine → Acetate + L-cystathionine + proton | cytosol | 2.5.1.48 | 796737.3.115.peg | -
5 methyltetrahydropteroyltriglutamate homocysteine S methyltransferase | 5 Methyltetrahydropteroyltri L glutamate + L-homocysteine → L-methionine + Tetrahydropteroyltri L glutamate | cytosol | 2.1.1.14 | 796737.3.4579_18.peg | -
S-adenosylhomocysteine nucleosidase reversible | S-Adenosyl-L-homocysteine + Water ⇌ Adenine + S-Ribosyl-L-homocysteine | cytosol | 3.2.2.9 | SEEN447_RS24700 and SEEN447_RS24700 | -
S-ribosylhomocysteine cleavage enzyme | S-Ribosyl-L-homocysteine → 4,5-dihydroxy-2,3-pentanedione + L-homocysteine | cytosol | 4.4.1.21 | WP_001130194.1 or SEEN447_RS37850 | -
homoserine O-succinyltransferase | L-homoserine + Succinyl-CoA → Coenzyme A + O-Succinyl-L-homoserine | cytosol | 2.3.1.46 | 796737.3.3462.peg | -
RE3009C | Phosphoadenosine phosphosulfate + Reduced thioredoxin → 2 proton + adenosine 3,5-bismonophosphate(4-) + Sulfite + Oxidized thioredoxin | cytosol | - | (SEEN447_RS37450 and unknown gene) or WP_000534681.1 | -
Serine acetyltransferase (EC 2.3.1.30) | Acetyl-CoA + L-serine → O-Acetyl-L-serine + Coenzyme A | cytosol | 2.3.1.30 | 796737.3.3445_1.peg or 796737.3.3559_1.peg | -
L-Serine Ammonia-Lyase Ec:4.3.1.17 | L-serine → Ammonium + Pyruvate | cytosol | 4.3.1.17 | WP_000622071.1 or ((SEEN447_RS41025 or SEEN447_RS32605 or SEEN447_RS33645 or SEEN447_RS34200) and (SEEN447_RS32605 or SEEN447_RS41025 or SEEN447_RS34200 or SEEN447_RS33645)) | -